Entner-Doudoroff pathway III (semi-phosphorylative) in an organism or community that the file does not name
Subsystem of filtered-Reactions.tbl (DriesClose/Validation-PaRMMoSaHN), a genome-scale metabolic model of an organism or community that the file does not name. It holds 12 reactions and 4 genes.

reaction | equation | compartment | EC | gene rule | PMID
2-phospho-D-glycerate hydro-lyase (phosphoenolpyruvate-forming) | 2-Phospho-D-glycerate ⇌ H2O + Phosphoenolpyruvate | cytosol | 4.2.1.11 | EABAIN_01580 or EABAIN_03285 | -
ATP:pyruvate 2-O-phosphotransferase | H+ + ADP + Phosphoenolpyruvate → Pyruvate + ATP | cytosol | 2.7.1.40 | EABAIN_07170 | -
GTP:pyruvate 2-O-phosphotransferase | H+ + Phosphoenolpyruvate + GDP → Pyruvate + GTP | cytosol | 2.7.1.40 | EABAIN_07170 | -
CTP:pyruvate 2-O-phosphotransferase | H+ + Phosphoenolpyruvate + CDP → Pyruvate + CTP | cytosol | 2.7.1.40 | EABAIN_07170 | -
UTP:pyruvate 2-O-phosphotransferase | H+ + UDP + Phosphoenolpyruvate → Pyruvate + UTP | cytosol | 2.7.1.40 | EABAIN_07170 | -
ITP:pyruvate 2-O-phosphotransferase | H+ + Phosphoenolpyruvate + IDP → Pyruvate + ITP | cytosol | 2.7.1.40 | EABAIN_07170 | -
dATP:pyruvate 2-O-phosphotransferase | H+ + Phosphoenolpyruvate + dADP → Pyruvate + dATP | cytosol | 2.7.1.40 | EABAIN_07170 | -
dGTP:pyruvate 2-O-phosphotransferase | H+ + Phosphoenolpyruvate + dGDP → Pyruvate + dGTP | cytosol | 2.7.1.40 | EABAIN_07170 | -
NTP:pyruvate O2-phosphotransferase | H+ + Phosphoenolpyruvate + NDP → Pyruvate + NTP | cytosol | 2.7.1.40 | EABAIN_07170 | -
ATP:2-dehydro-3-deoxy-D-gluconate 6-phosphotransferase | ATP + 2-keto-3-deoxygluconate → H+ + ADP + 2-Keto-3-deoxy-6-phosphogluconate | cytosol | 2.7.1.178, 2.7.1.45 | EABAIN_08785 | -
3-Phospho-D-erythronate hydro-lyase | 3-Phospho-D-erythronate ⇌ H2O + Phosphoenol-4-deoxy-3-tetrulosonate | cytosol | 4.2.1.11 | EABAIN_01580 or EABAIN_03285 | -
ATP:2-dehydro-3-deoxy-D-gluconate 6-phosphotransferase | ATP + 2-keto-3-deoxygluconate → H+ + ADP + 2-Dehydro-3-deoxy-D-galactonate 6-phosphate | cytosol | 2.7.1.178, 2.7.1.45 | EABAIN_08785 | -

Genes: EABAIN_07170, EABAIN_01580, EABAIN_03285, EABAIN_08785